Exchange/demand reaction in Enterococcus faecalis B2211
Subsystem of AGORA2 Enterococcus faecalis B2211, a genome-scale metabolic model of Enterococcus faecalis B2211, version 2.01. It holds 180 reactions and 126 genes.

1. Demand for ATP, Cytosolic (DM_atp_c_)
   ATP + H2O → ADP + H+ + phosphate  (cytosol)

2. DNA replication (dreplication)
   → DNA replication  (cytosol)
   Genes: unknown gene and SOC_RS10770 and SOC_RS10685 and SOC_RS04230 and SOC_RS11130 and SOC_RS18325 and SOC_RS04210 and SOC_RS08295 and SOC_RS18190 and unknown gene and SOC_RS04205 and SOC_RS11290 and SOC_RS11135 and SOC_RS06770 and SOC_RS10765 and SOC_RS14850 and SOC_RS10825 and (SOC_RS05665 or SOC_RS05400 or SOC_RS20985 or SOC_RS05540 or SOC_RS05295 or SOC_RS05320 or SOC_RS04240) and (SOC_RS07505 or SOC_RS09505 or SOC_RS13585) and SOC_RS04225 and SOC_RS06765 and SOC_RS16145 and SOC_RS16235

3. Protein biosynthesis (pbiosynthesis)
   → Protein biosynthesis  (cytosol)
   Genes: SOC_RS05005 and SOC_RS15935 and SOC_RS06780 and SOC_RS07735 and SOC_RS08720 and SOC_RS14505 and SOC_RS05220 and SOC_RS04915 and SOC_RS05020 and SOC_RS04235 and SOC_RS05070 and SOC_RS08715 and SOC_RS18795 and SOC_RS05030 and SOC_RS04245 and SOC_RS18315 and SOC_RS04985 and SOC_RS06785 and SOC_RS05000 and (SOC_RS18670 or SOC_RS16600 or SOC_RS06120 or SOC_RS16005) and SOC_RS16610 and SOC_RS18065 and SOC_RS07660 and SOC_RS10005 and SOC_RS04410 and SOC_RS06790 and SOC_RS08990 and SOC_RS04980 and SOC_RS05245 and (SOC_RS06110 or SOC_RS05890 or SOC_RS08315) and SOC_RS14970 and (SOC_RS14065 or SOC_RS15770) and SOC_RS07930 and SOC_RS04995 and SOC_RS12795 and (SOC_RS06105 or SOC_RS18665 or SOC_RS05015) and SOC_RS05025 and (SOC_RS04655 or SOC_RS03985) and SOC_RS04960 and SOC_RS12460 and SOC_RS05065 and SOC_RS05045 and SOC_RS05075 and SOC_RS18790 and SOC_RS15945 and SOC_RS07665 and SOC_RS04955 and SOC_RS04400 and (SOC_RS11720 or SOC_RS06330) and SOC_RS04965 and SOC_RS04200 and SOC_RS18280 and SOC_RS05085 and SOC_RS04990 and SOC_RS04920 and SOC_RS05035 and SOC_RS18040 and SOC_RS11510 and SOC_RS14705 and SOC_RS15940 and SOC_RS08090 and SOC_RS04950 and SOC_RS05040 and SOC_RS14660 and SOC_RS16995 and SOC_RS04970 and SOC_RS14665 and SOC_RS04255 and SOC_RS04975 and SOC_RS14630 and SOC_RS04945 and SOC_RS12800 and SOC_RS05010 and SOC_RS07920 and SOC_RS14835 and unknown gene and SOC_RS07135

4. RNA transcription (rtranscription)
   → RNA transcription  (cytosol)
   Genes: unknown gene and SOC_RS09455 and SOC_RS09100 and SOC_RS12465 and SOC_RS04195 and unknown gene and SOC_RS09095 and SOC_RS18825 and SOC_RS10860 and SOC_RS05080 and SOC_RS10690 and SOC_RS18820 and SOC_RS18195

Boundary reactions, cytosol, leaves the system: 2-(Hydroxymethyl)phenol; 4-Hydroxy-benzyl alcohol; 5-deoxyribose; 5-Methylthio-D-ribose; glycolaldehyde; Hydroquinone; Sodium; teichuronic acid (GlcA + GalNac, 45 repeating unit).

Boundary reactions, cytosol, both ways: 4,5-dihydroxy-2,3-pentanedione; Produced biomass; Peptidoglycan polymer (n-1 subunits).

Boundary reactions, extracellular space, both ways: 1,5-Diaminopentane; 2-Oxobutanoate; L-dopa; 4-Aminobenzoate; 4-Amino-5-hydroxymethyl-2-methylpyrimidine; 5-Fluorouracil; 5-Methyltetrahydrofolate; 7-Aminoclonazepam; Acetate; Acetaldehyde; N-acetyl-D-glucosamine; (R)-Acetoin; Adenine; Adenosine; Adenosylcobalamin; L-alanine; L-alanyl-L-aspartate; L-alanyl-L-glutamine; L-alanyl-L-glutamate; L-alanylglycine; L-alanyl-L-histidine; L-alanyl-L-leucine; L-alanyl-L-threonine; Allantoin; 7-Amino Nitrozepam; L-arabinose; Arbutin; L-arginine; Arsenobetaine; L-asparagine; L-aspartate; Biotin; calcium(2+); Cob(I)alamin; Cob(II)alamin; Cadmium; cellobiose; L-cysteinylglycine; Chloramphenicol; Choline; Choline sulfate; Citrate; Chloride; Carbon dioxide; Co2+; L-Carnitine; cytosine; crotonobetaine; Cu2+; L-cysteine; Clonazepam; Gemcitabine; 2,2-Difluorodeoxyuridine; Dopamine; 2-deoxy-D-ribose; Ethanolamine; Ethanol; 5-Fluorocytosine; Fe2+; Fe3+; Ferrichrome; Folate; Formate; D-Fructose; D-Galactose; galactitol; D-Glucosamine; gamma-butyrobetaine; D-glucose; D-gluconate; L-glutamine; L-glutamate; Glycine; Glycyl-L-asparagine; Glycyl-L-aspartate; glycine betaine; Glycerol; Gly-Cys; Glycyl-L-glutamine; Glycyl-L-glutamate; Glycylleucine; Glycyl-L-methionine; Glycylphenylalanine; Glycylproline; Glycyl-L-tyrosine; Guanine; proton; Water; Hydrogen sulfide; Hg2+; L-histidine; Hypoxanthine; L-isoleucine; potassium; Kestose (2 fru, 1 glc inulin-type fructo-oligosaccharide); Kestopentaose (4 fru, 1 glc inulin-type fructo-oligosaccharide); Kestotetraose (3 fru, 1 glc inulin-type fructo-oligosaccharide); L-lactate; Lactulose; Lactose; L-leucine; L-lysine; L-malate; Maltose; Maltohexaose; maltotriose; D-Mannose; D-Methionine; L-methionine; L-methionyl-L-alanine; L-methionine-R-sulfoxide; L-Methionine Sulfoxide; magnesium; Mn2+; D-Mannitol; Menaquinone 7; Menaquinone 8; Sodium; Nicotinate; Nitrosochloramphenicol; Ammonium; NMN; Nitrite; Nitrate; Nitrazepam, Benzalin, Neozepam; O2; Ornithine; Lead; L-phenylalanine; Protoheme; hydrogenphosphate; (R)-Pantothenate; Diphosphate; L-proline; Putrescine; Pyridoxamine; Pyridoxal; Pyridoxine; Pyruvate; Ubiquinone-8; R406; R788 (Fostamatinib); D-ribose; Riboflavin; Salicin; D-glucitol; L-serine; sulfate; Spermidine; Succinate.

Boundary reactions, extracellular space, both ways: Sucrose; 5,6,7,8-Tetrahydrofolate; Thiamin; L-threonine; trimethylamine; Trimethylamine N-oxide; Trehalose; L-tryptophan; Tyramine; L-tyrosine; uracil; Urea; L-valine; Xanthine; Zinc.

Genes: SOC_RS10770, SOC_RS10685, SOC_RS04230, SOC_RS11130, SOC_RS18325, SOC_RS04210, SOC_RS08295, SOC_RS18190, SOC_RS04205, SOC_RS11290, SOC_RS11135, SOC_RS06770, SOC_RS10765, SOC_RS14850, SOC_RS10825, SOC_RS05665, SOC_RS05400, SOC_RS20985, SOC_RS05540, SOC_RS05295, SOC_RS05320, SOC_RS04240, SOC_RS07505, SOC_RS09505, SOC_RS13585, SOC_RS04225, SOC_RS06765, SOC_RS16145, SOC_RS16235, SOC_RS05005, SOC_RS15935, SOC_RS06780, SOC_RS07735, SOC_RS08720, SOC_RS14505, SOC_RS05220, SOC_RS04915, SOC_RS05020, SOC_RS04235, SOC_RS05070, SOC_RS08715, SOC_RS18795, SOC_RS05030, SOC_RS04245, SOC_RS18315, SOC_RS04985, SOC_RS06785, SOC_RS05000, SOC_RS18670, SOC_RS16600, SOC_RS06120, SOC_RS16005, SOC_RS16610, SOC_RS18065, SOC_RS07660, SOC_RS10005, SOC_RS04410, SOC_RS06790, SOC_RS08990, SOC_RS04980, SOC_RS05245, SOC_RS06110, SOC_RS05890, SOC_RS08315, SOC_RS14970, SOC_RS14065, SOC_RS15770, SOC_RS07930, SOC_RS04995, SOC_RS12795, SOC_RS06105, SOC_RS18665, SOC_RS05015, SOC_RS05025, SOC_RS04655, SOC_RS03985, SOC_RS04960, SOC_RS12460, SOC_RS05065, SOC_RS05045, SOC_RS05075, SOC_RS18790, SOC_RS15945, SOC_RS07665, SOC_RS04955, SOC_RS04400, SOC_RS11720, SOC_RS06330, SOC_RS04965, SOC_RS04200, SOC_RS18280, SOC_RS05085, SOC_RS04990, SOC_RS04920, SOC_RS05035, SOC_RS18040, SOC_RS11510, SOC_RS14705, SOC_RS15940, SOC_RS08090, SOC_RS04950, SOC_RS05040, SOC_RS14660, SOC_RS16995, SOC_RS04970, SOC_RS14665, SOC_RS04255, SOC_RS04975, SOC_RS14630, SOC_RS04945, SOC_RS12800, SOC_RS05010, SOC_RS07920, SOC_RS14835, SOC_RS07135, SOC_RS09455, SOC_RS09100, SOC_RS12465, SOC_RS04195, SOC_RS09095, SOC_RS18825, SOC_RS10860, SOC_RS05080, SOC_RS10690, SOC_RS18820, SOC_RS18195